Path2Models BMID000000142486: Glyoxylate and dicarboxylate metabolism
Organism: Helicobacter pylori (strain 51)
15 reactions and 11 genes.
The model assigns no subsystems; reactions are grouped by the KEGG pathway of their KEGG reaction, so a group may be only a fragment of its pathway. Arrows are two-way because the pipeline did not curate directions.

reaction | equation | compartment | EC | gene rule | PMID
isocitrate hydro-lyase (cis-aconitate-forming) | H2O + cis-aconitate(3-) ⇌ isocitrate(3-) | intracellular | 4.2.1.3 | KHP_0548 | -
citrate hydro-lyase (cis-aconitate-forming) | H2O + cis-aconitate(3-) ⇌ citrate | intracellular | 4.2.1.3, 4.2.1.4 | KHP_0548 | -
acetyl-CoA:oxaloacetate C-acetyltransferase (thioester-hydrolysing) | H2O + acetyl-CoA(4-) + oxaloacetate ⇌ H(+) + CoA + citrate | intracellular | 2.3.3.1, 2.3.3.3, 4.1.3.7 | KHP_1255 | -
Acetyl-CoA:acetyl-CoA C-acetyltransferase | CoA + acetoacetyl-CoA(4-) ⇌ 2 acetyl-CoA(4-) | intracellular | 2.3.1.16, 2.3.1.9 | KHP_0632 | -
L-Glutamate:ammonia ligase (ADP-forming) | H(+) + L-glutamine zwitterion + ADP + phosphate ⇌ NH4(+) + ATP + L-glutamate | intracellular | 6.3.1.2 | KHP_0806 | -
Formamide amidohydrolase | formamide + H2O ⇌ NH4(+) + formate | intracellular | 3.5.1.49 | KHP_1134 | -
10-Formyltetrahydrofolate amidohydrolase | H2O + 10-formyltetrahydrofolate(2-) ⇌ H(+) + formate + (6S)-5,6,7,8-tetrahydrofolate | intracellular | 3.5.1.10 | KHP_1284 | -
5,10-Methylenetetrahydrofolate:glycine hydroxymethyltransferase | (6R)-5,10-methylenetetrahydrofolate + H2O + glycine ⇌ L-serine + (6S)-5,6,7,8-tetrahydrofolate | intracellular | 2.1.2.1 | KHP_0182 | -
L-Serine:glyoxylate aminotransferase | L-serine + glyoxylate ⇌ glycine + 3-hydroxypyruvate | intracellular | 2.6.1.45 | KHP_0182 | -
4-hydroxy-2-oxoglutarate glyoxylate-lyase (pyruvate-forming) | pyruvate + glyoxylate ⇌ 4-hydroxy-2-oxoglutarate(2-) | intracellular | 4.1.1.3, 4.1.2.14, 4.1.3.16 | KHP_0999 | -
Glycolate:oxygen 2-oxidoreductase | hydrogen peroxide + glyoxylate ⇌ glycolate + dioxygen | intracellular | 1.1.3.-, 1.1.3.15 | KHP_0655 | -
glycolate:NADP+ oxidoreductase | H(+) + NADPH + glyoxylate ⇌ glycolate + NADP(+) | intracellular | 1.1.1.26, 1.1.1.79 | KHP_0655 | -
Glycolate:NAD+ oxidoreductase | H(+) + NADH(2-) + glyoxylate ⇌ glycolate + NAD(+) | intracellular | 1.1.1.26, 1.1.1.29, 1.1.1.79 | KHP_0655 | -
glycolate:acceptor 2-oxidoreductase | AH2 + glyoxylate ⇌ glycolate + an oxidized electron acceptor | intracellular | 1.1.99.14 | KHP_0655 | -
hydrogen-peroxide:hydrogen-peroxide oxidoreductase | 2 H2O + dioxygen ⇌ 2 hydrogen peroxide | intracellular | 1.11.1.21, 1.11.1.6 | KHP_0449 or KHP_0457 | -